One subsystem of Path2Models BMID000000140875, a genome-scale metabolic model of Aeromonas salmonicida (strain A449): 16 reactions and 14 genes.
The model assigns no subsystems; reactions are grouped by the KEGG pathway of their KEGG reaction, so a group may be only a fragment of its pathway. Arrows are two-way because the pipeline did not curate directions.

1. 4-imidazolone-5-propanoate amidohydrolase, EC 3.5.2.7
   H(+) + H2O + 4-Imidazolone-5-propanoate <=> H(+) + N-formimidoyl-L-glutamate(1-)  (intracellular)
   Genes: ASA_3955
   KEGG R02288

2. N-Formimino-L-glutamate formiminohydrolase, EC 3.5.3.8
   H2O + N-formimidoyl-L-glutamate(1-) <=> formamide + L-glutamate  (intracellular)
   Genes: ASA_3954
   KEGG R02285

3. 5-Amino-2-oxopentanoate:2-oxoglutarate aminotransferase, EC 2.6.1.9
   3-(imidazol-4-yl)-2-oxopropyl phosphate(2-) + L-glutamate <=> L-histidinol phosphate(1-) + 2-oxoglutarate  (intracellular)
   Genes: ASA_2103
   KEGG R03243

4. L-Histidinol-phosphate phosphohydrolase, EC 3.1.3.15
   L-histidinol(1+) + phosphate <=> L-histidinol phosphate(1-) + H2O  (intracellular)
   Genes: ASA_2104
   KEGG R03013

5. R04558, EC 2.4.2.-, 4.1.3.-
   H(+) + D-erythro-1-(imidazol-4-yl)glycerol 3-phosphate(2-) + 5-amino-1-(5-phospho-D-ribosyl)imidazole-4-carboxamide(2-) + L-glutamate <=> 5-[(5-phospho-1-deoxy-D-ribulos-1-ylimino)methylamino]-1-(5-phospho-D-ribosyl)imidazole-4-carboxamide + L-glutamine zwitterion  (intracellular)
   Genes: ASA_2110 or ASA_2105
   KEGG R04558

6. N-(5'-Phospho-D-ribosylformimino)-5-amino-1- (5''-phospho-D-ribosyl)-4-imidazolecarboxamide ketol-isomerase, EC 5.3.1.16
   1-(5-phospho-D-ribosyl)-5-[(5-phospho-D-ribosylamino)methylideneamino]imidazole-4-carboxamide(4-) <=> 5-[(5-phospho-1-deoxy-D-ribulos-1-ylimino)methylamino]-1-(5-phospho-D-ribosyl)imidazole-4-carboxamide  (intracellular)
   Genes: ASA_2106
   KEGG R04640

7. 5-Formiminotetrahydrofolate:L-glutamate N-formiminotransferase, EC 2.1.2.5, 4.3.1.4
   L-glutamate + 5-formimidoyltetrahydrofolate(2-) <=> N-formimidoyl-L-glutamate(1-) + (6S)-5,6,7,8-tetrahydrofolate  (intracellular)
   Genes: ASA_3954
   KEGG R02287

8. 4,5-Dihydro-4-oxo-5-imidazolepropanoate hydro-lyase, EC 4.2.1.49
   H(+) + 4-Imidazolone-5-propanoate <=> H(+) + H2O + trans-urocanate  (intracellular)
   Genes: ASA_3953
   KEGG R02914

9. L-histidine ammonia-lyase (urocanate-forming), EC 4.3.1.3
   NH4(+) + trans-urocanate <=> L-histidine zwitterion  (intracellular)
   Genes: ASA_0916 or ASA_3952
   KEGG R01168

10. L-histidine carboxy-lyase (histamine-forming), EC 4.1.1.22, 4.1.1.28
   H(+) + L-histidine zwitterion <=> CO(2) + histaminium  (intracellular)
   Genes: ASA_4380
   KEGG R01167

11. L-histidinal:NAD+ oxidoreductase, EC 1.1.1.23
   H2O + L-histidinal + NAD(+) <=> 2 H(+) + NADH(2-) + L-histidine zwitterion  (intracellular)
   Genes: ASA_2102
   KEGG R01163

12. L-Histidinol:NAD+ oxidoreductase, EC 1.1.1.23
   H(+) + NADH(2-) + L-histidinal <=> L-histidinol(1+) + NAD(+)  (intracellular)
   Genes: ASA_2102
   KEGG R03012

13. 1-(5-phospho-D-ribosyl)-ATP:diphosphate phospho-alpha-D-ribosyl-transferase, EC 2.4.2.17
   ATP + 5-phosphoribosyl diphosphate <=> diphosphate(3-) + 1-(5-phospho-D-ribosyl)-ATP  (intracellular)
   Genes: ASA_2101
   KEGG R01071

14. Phosphoribosyl-ATP pyrophosphohydrolase, EC 3.6.1.31
   H(+) + diphosphate(3-) + 1-(5-phosphoribosyl)-5'-AMP <=> 1-(5-phospho-D-ribosyl)-ATP + H2O  (intracellular)
   Genes: ASA_2111
   KEGG R04035

15. D-erythro-1-(Imidazol-4-yl)glycerol 3-phosphate hydro-lyase, EC 4.2.1.19
   3-(imidazol-4-yl)-2-oxopropyl phosphate(2-) + H2O <=> D-erythro-1-(imidazol-4-yl)glycerol 3-phosphate(2-)  (intracellular)
   Genes: ASA_2104
   KEGG R03457

16. 1-(5-phospho-D-ribosyl)-AMP 1,6-hydrolase, EC 3.5.4.19
   1-(5-phospho-D-ribosyl)-5-[(5-phospho-D-ribosylamino)methylideneamino]imidazole-4-carboxamide(4-) <=> 1-(5-phosphoribosyl)-5'-AMP + H2O  (intracellular)
   Genes: ASA_2111
   KEGG R04037

Subsystem: Histidine metabolism